Model Exported from COBRA Toolbox (emilpaulitz/PCM): MetaCyc:gluconeogenesis I
Organism: an organism or community that the file does not name
9 reactions and 24 genes.

1. (S)-Malate:NADP+ oxidoreductase(oxaloacetate-decarboxylating) (R00216), EC 1.1.1.40
   Nicotinamide adenine dinucleotide phosphate + Malate -> Nicotinamide adenine dinucleotide phosphate - reduced + CO2, carbon dioxide + Pyruvate  (chloroplast)
   Genes: lcl_JAAGAX010000010.1_prot_KAF2301147.1_2830 or lcl_JAAGAX010000018.1_prot_KAF2285226.1_595

2. ATP:pyruvate,water phosphotransferase (R00199), EC 2.7.9.2
   H2O, water + Adenosine 5-triphosphate + Pyruvate -> Orthophosphate + Adenosine 5-monophosphate + Phosphoenolpyruvate + 2 H+, proton  (chloroplast)
   Genes: GRMZM2G412611_T01.CDS
   Note: Evidence and GPR from Uniprot or BRENDA

3. 2-phospho-D-glycerate hydro-lyase (phosphoenolpyruvate-forming) (R00658), EC 4.2.1.11
   2-Phosphoglycerate <-> H2O, water + Phosphoenolpyruvate  (chloroplast)
   Genes: lcl_JAAGAX010000001.1_prot_KAF2325500.1_1358

4. D-Fructose-1,6-bisphosphate 1-phosphohydrolase (R00762), EC 3.1.3.11
   H2O, water + Fructose 1,6-bisphosphate -> Orthophosphate + 2 H+, proton + D-Fructose 6-phosphate  (chloroplast)
   Genes: GH714_008984

5. D-glyceraldehyde-3-phosphate:NAD+ oxidoreductase (phosphorylating) (R01061), EC 1.2.1.12, 1.2.1.59
   Nicotinamide adenine dinucleotide + Orthophosphate + Glyceraldehyde 3-phosphate <-> Nicotinamide adenine dinucleotide - reduced + H+, proton + 3-Phospho-D-glyceroyl phosphate  (chloroplast)
   Genes: GH714_032738 or GH714_039589 or lcl_JAAGAX010000004.1_prot_KAF2317695.1_639

6. D-fructose-1,6-bisphosphate D-glyceraldehyde-3-phosphate-lyase (glycerone-phosphate-forming) (R01068), EC 4.1.2.13
   Fructose 1,6-bisphosphate <-> 4 H+, proton + Dihydroxyacetone phosphate + Glyceraldehyde 3-phosphate  (chloroplast)
   Genes: GH714_031046 or GH714_031099 or GH714_041138 or lcl_JAAGAX010000002.1_prot_KAF2322813.1_1499 or lcl_JAAGAX010000002.1_prot_KAF2322822.1_1508 or lcl_JAAGAX010000004.1_prot_KAF2317823.1_67

7. D-glyceraldehyde-3-phosphate aldose-ketose-isomerase (R01015), EC 5.3.1.1
   Glyceraldehyde 3-phosphate <-> Dihydroxyacetone phosphate  (chloroplast)
   Genes: GH714_030890 or GH714_031114 or lcl_JAAGAX010000002.1_prot_KAF2322796.1_1467

8. ATP:3-phospho-D-glycerate 1-phosphotransferase (R01512), EC 2.7.2.3
   Adenosine 5-triphosphate + 3-Phosphoglycerate <-> Adenosine 5-diphosphate + 3-Phospho-D-glyceroyl phosphate  (chloroplast)
   Genes: GH714_039580 or lcl_JAAGAX010000004.1_prot_KAF2317691.1_635 or lcl_JAAGAX010000006.1_prot_KAF2309315.1_501 or lcl_JAAGAX010000006.1_prot_KAF2309316.1_502 or lcl_JAAGAX010000006.1_prot_KAF2309327.1_509 or lcl_JAAGAX010000006.1_prot_KAF2311261.1_3347

9. D-phosphoglycerate 2,3-phosphomutase (R01518), EC 5.4.2.11, 5.4.2.12
   2-Phosphoglycerate <-> 3-Phosphoglycerate  (chloroplast)
   Genes: lcl_JAAGAX010000010.1_prot_KAF2299641.1_2059

Genes: lcl_JAAGAX010000010.1_prot_KAF2301147.1_2830, lcl_JAAGAX010000018.1_prot_KAF2285226.1_595, lcl_JAAGAX010000001.1_prot_KAF2325500.1_1358, GH714_008984, GH714_030890, GH714_031114, lcl_JAAGAX010000002.1_prot_KAF2322796.1_1467, GH714_032738, GH714_039589, lcl_JAAGAX010000004.1_prot_KAF2317695.1_639, GH714_031046, GH714_031099, GH714_041138, lcl_JAAGAX010000002.1_prot_KAF2322813.1_1499, lcl_JAAGAX010000002.1_prot_KAF2322822.1_1508, lcl_JAAGAX010000004.1_prot_KAF2317823.1_67, GH714_039580, lcl_JAAGAX010000004.1_prot_KAF2317691.1_635, lcl_JAAGAX010000006.1_prot_KAF2309315.1_501, lcl_JAAGAX010000006.1_prot_KAF2309316.1_502, lcl_JAAGAX010000006.1_prot_KAF2309327.1_509, lcl_JAAGAX010000006.1_prot_KAF2311261.1_3347, lcl_JAAGAX010000010.1_prot_KAF2299641.1_2059, GRMZM2G412611_T01.CDS